Metabolic pathways - Lacticaseibacillus rhamnosus GG (part 5 of 5)
KEGG pathway lrh01100
Organism: Lacticaseibacillus rhamnosus GG (Prokaryotes > Bacteria > Bacilli > Lacticaseibacillus)
Projected from a reference pathway through KEGG orthologs, so not all of it need apply to this organism.

Further reactions:
* Lactose 6'-phosphate <=> D-Galactose 6-phosphate. Lactose 6'-phosphate + H2O <=> beta-D-Glucose + D-Galactose 6-phosphate (R03256, EC 3.2.1.85). Catalysed by 6-phospho-beta-galactosidase: lacG2 (LGG_00651).
* D-Galactose 6-phosphate <=> D-Tagatose 6-phosphate (R03240, EC 5.3.1.26). Catalysed by galactose-6-phosphate isomerase: lacB (LGG_00666), lacA (LGG_00667).
* Raffinose <=> Sucrose. Raffinose + H2O <=> D-Galactose + Sucrose (R01103, EC 3.2.1.22). Catalysed by alpha-galactosidase: galA (LGG_01001), melA (LGG_02079).
* Raffinose <=> Melibiose. Raffinose + H2O <=> Melibiose + D-Fructose (R02410, EC 3.2.1.26). Catalysed by beta-fructofuranosidase: scrB.
* Melibiose <=> D-Glucose. Melibiose + H2O <=> D-Galactose + D-Glucose (R01101, EC 3.2.1.22). Catalysed by alpha-galactosidase: galA, melA.
* Stachyose <=> D-Gal alpha 1->6D-Gal alpha 1->6D-Glucose. Stachyose + H2O <=> D-Gal alpha 1->6D-Gal alpha 1->6D-Glucose + D-Fructose (R03635, EC 3.2.1.26). Catalysed by beta-fructofuranosidase: scrB.
* D-Gal alpha 1->6D-Gal alpha 1->6D-Glucose <=> D-Galactose. D-Gal alpha 1->6D-Gal alpha 1->6D-Glucose + H2O <=> D-Galactose + Melibiose (R05549, EC 3.2.1.22). Catalysed by alpha-galactosidase: galA, melA.
* Raffinose <=> Stachyose. Stachyose + H2O <=> Raffinose + D-Galactose (R03634, EC 3.2.1.22). Catalysed by alpha-galactosidase: galA, melA.
* sn-Glycerol 3-phosphate <=> Glycerone phosphate. sn-Glycerol 3-phosphate + NAD+ <=> Glycerone phosphate + NADH + H+ (R00842, EC 1.1.1.94). Catalysed by glycerol-3-phosphate dehydrogenase (NAD(P)+): gpsA (LGG_00919).
* sn-Glycerol 3-phosphate <=> Glycerone phosphate. sn-Glycerol 3-phosphate + NADP+ <=> Glycerone phosphate + NADPH + H+ (R00844, EC 1.1.1.94). Catalysed by glycerol-3-phosphate dehydrogenase (NAD(P)+): gpsA.
* sn-Glycerol 3-phosphate <=> Glycerone phosphate. sn-Glycerol 3-phosphate + Oxygen <=> Glycerone phosphate + Hydrogen peroxide (R00846, EC 1.1.3.21). Catalysed by alpha-glycerophosphate oxidase: glpD (LGG_00643).
* sn-Glycerol 3-phosphate <=> Glycerol. ATP + Glycerol <=> ADP + sn-Glycerol 3-phosphate (R00847, EC 2.7.1.30). Catalysed by glycerol kinase: glpK (LGG_00644), glpK (LGG_02650).
* sn-Glycerol 3-phosphate <=> 1-Acyl-sn-glycerol 3-phosphate. Acyl phosphate + sn-Glycerol 3-phosphate <=> 1-Acyl-sn-glycerol 3-phosphate + Orthophosphate (R12241, EC 2.3.1.275). Catalysed by acyl phosphate:glycerol-3-phosphate acyltransferase: yneS (LGG_01418).
* 1,2-Diacyl-sn-glycerol <=> Phosphatidate. ATP + 1,2-Diacyl-sn-glycerol <=> ADP + Phosphatidate (R02240, EC 2.7.1.107). Catalysed by diacylglycerol kinase (ATP): yerQ (LGG_01021).
* Diglucosyldiacylglycerol <=> Glycerophosphoglycoglycerolipid. Phosphatidylglycerol + Diglucosyldiacylglycerol <=> 1,2-Diacyl-sn-glycerol + Glycerophosphoglycoglycerolipid (R05081, EC 2.7.8.20). Catalysed by lipoteichoic acid synthase: ltaS (LGG_00830), ltaS (LGG_01082).
* 1,2-Diacyl-sn-glycerol <=> 1,2-Diacyl-3-alpha-D-glucosyl-sn-glycerol. UDP-glucose + 1,2-Diacyl-sn-glycerol <=> UDP + 1,2-Diacyl-3-alpha-D-glucosyl-sn-glycerol (R10850, EC 2.4.1.337). Catalysed by 1,2-diacylglycerol 3-alpha-glucosyltransferase: rfaG (LGG_00825).
* alpha-Kojibiosyldiacylglycerol <=> Glycerophosphoglycoglycerolipid. Phosphatidylglycerol + alpha-Kojibiosyldiacylglycerol <=> 1,2-Diacyl-sn-glycerol + Glycerophosphoglycoglycerolipid (R10849, EC 2.7.8.20). Catalysed by lipoteichoic acid synthase: ltaS.
* N-Acetyl-D-glucosamine 6-phosphate <=> D-Glucosamine 6-phosphate. N-Acetyl-D-glucosamine 6-phosphate + H2O <=> D-Glucosamine 6-phosphate + Acetate (R02059, EC 3.5.1.25). Catalysed by N-acetylglucosamine-6-phosphate deacetylase: nagA (LGG_00334), nagA (LGG_01862).
* N-Acetyl-D-glucosamine 6-phosphate <=> N-Acetylmuramic acid 6-phosphate. (R)-Lactate + N-Acetyl-D-glucosamine 6-phosphate <=> N-Acetylmuramic acid 6-phosphate + H2O (R08555, EC 4.2.1.126). Catalysed by N-acetylmuramic acid 6-phosphate etherase: murQ (LGG_00126), murQ (LGG_02775).
* Lactosylceramide <=> Globotriaosylceramide. H2O + Globotriaosylceramide <=> D-Galactose + Lactosylceramide (R05961, EC 3.2.1.22). Catalysed by alpha-galactosidase: galA, melA.
* CDP-diacylglycerol <=> Phosphatidylglycerophosphate. CDP-diacylglycerol + sn-Glycerol 3-phosphate <=> CMP + Phosphatidylglycerophosphate (R01801, EC 2.7.8.5). Catalysed by CDP-diacylglycerol---glycerol-3-phosphate 3-phosphatidyltransferase: pgsA (LGG_00887).
* Phosphatidylglycerophosphate <=> Phosphatidylglycerol. Phosphatidylglycerophosphate + H2O <=> Phosphatidylglycerol + Orthophosphate (R02029, EC 3.1.3.27). Catalysed by phosphatidylglycerophosphatase: yqeG (LGG_01739).
* Cardiolipin <=> Phosphatidylglycerol. 2 Phosphatidylglycerol <=> Cardiolipin + Glycerol (R07390, EC 2.7.8.-). Catalysed by cardiolipin synthase A/B: cls (LGG_01274), cls (LGG_01469).
* D-Glucose 6-phosphate <=> D-Glucose. ATP + D-Glucose <=> ADP + D-Glucose 6-phosphate (R00299, EC 2.7.1.2). Catalysed by glucokinase: gki.
* D-Glucose 6-phosphate <=> D-Fructose 6-phosphate (R00771, EC 5.3.1.9). Catalysed by glucose-6-phosphate isomerase: pgi.
* Cys-Gly <=> Glycine + L-Cysteine. Cys-Gly + H2O <=> L-Cysteine + Glycine (R00899, EC 3.4.11.2). Catalysed by aminopeptidase N: pepN (LGG_00554).
* R-S-Cysteinylglycine <=> S-Substituted L-cysteine. R-S-Cysteinylglycine + H2O <=> S-Substituted L-cysteine + Glycine (R04951, EC 3.4.11.2). Catalysed by aminopeptidase N: pepN.
* Glutathione disulfide <=> Glutathione. 2 Glutathione + NADP+ <=> Glutathione disulfide + NADPH + H+ (R00115, EC 1.8.1.7). Catalysed by glutathione reductase (NADPH): gshR (LGG_02615).
* Glutathione disulfide <=> Glutathione. Hydrogen peroxide + 2 Glutathione <=> Glutathione disulfide + 2 H2O (R00274, EC 1.11.1.9). Catalysed by glutathione peroxidase: bsaA (LGG_00856).
* L-Fucose <=> L-Fuculose (R03163, EC 5.3.1.25, 5.3.1.3). Catalysed by L-fucose/D-arabinose isomerase: fucI (LGG_02685).
* L-Fuculose 1-phosphate <=> Glycerone phosphate. L-Fuculose 1-phosphate <=> Glycerone phosphate + (S)-Lactaldehyde (R02262, EC 4.1.2.17). Catalysed by L-fuculose-phosphate aldolase: LGG_02681.
* Peptide <=> L-Proline. Peptide + H2O <=> L-Proline + Peptide (R00135, EC 3.4.11.5). Catalysed by proline iminopeptidase: pepR (LGG_00736), pepR (LGG_01979), pepIP (LGG_02587).
* 4-Hydroxy-2-oxoglutarate <=> Glyoxylate. 4-Hydroxy-2-oxoglutarate <=> Pyruvate + Glyoxylate (R00470, EC 4.1.3.42). Catalysed by 2-dehydro-3-deoxyphosphogluconate aldolase / (4S)-4-hydroxy-2-oxoglutarate aldolase: eda, kdgA.
* L-Asparagine <=> L-Aspartate. L-Asparagine + H2O <=> L-Aspartate + Ammonia (R00485, EC 3.5.1.1). Catalysed by L-asparaginase: ansA (LGG_02256).
* L-Asparagine <=> L-Aspartate. ATP + L-Aspartate + L-Glutamine + H2O <=> AMP + Diphosphate + L-Asparagine + L-Glutamate (R00578, EC 6.3.5.4). Catalysed by asparagine synthase (glutamine-hydrolysing): asnB (LGG_02175).
* ITP <=> IDP. ATP + IDP <=> ADP + ITP (R00722, EC 2.7.4.6). Catalysed by nucleoside-diphosphate kinase: ndk.
* Ethanol <=> Acetaldehyde. Ethanol + NAD+ <=> Acetaldehyde + NADH + H+ (R00754, EC 1.1.1.1). Catalysed by acetaldehyde dehydrogenase / alcohol dehydrogenase: adhE.
* Maltose 6'-phosphate <=> D-Glucose 6-phosphate. H2O + Maltose 6'-phosphate <=> D-Glucose + D-Glucose 6-phosphate (R00838, EC 3.2.1.122). Catalysed by maltose-6'-phosphate glucosidase: glvA.
* D-Ribose <=> D-Ribose 5-phosphate. ATP + D-Ribose <=> ADP + D-Ribose 5-phosphate (R01051, EC 2.7.1.15). Catalysed by ribokinase: rbsK (LGG_00373).
* ADP-ribose <=> D-Ribose 5-phosphate. ADP-ribose + H2O <=> AMP + D-Ribose 5-phosphate (R01054, EC 3.6.1.13, 3.6.1.-). Catalysed by ADP-ribose diphosphatase: nudF (LGG_01297), nudF (LGG_01447).
* Butanal <=> Butanoyl-CoA. Butanal + CoA + NAD+ <=> Butanoyl-CoA + NADH + H+ (R01172, EC 1.2.1.10). Catalysed by acetaldehyde dehydrogenase / alcohol dehydrogenase: adhE.
* 2-Oxosuccinamate <=> Oxaloacetate. 2-Oxosuccinamate + H2O <=> Oxaloacetate + Ammonia (R00348, EC 3.5.1.3). Catalysed by omega-amidase: yafV.
* Cob(I)alamin <=> Cobamide coenzyme. ATP + Cob(I)alamin <=> Triphosphate + Cobamide coenzyme (R01492, EC 2.5.1.17). Catalysed by cob(I)alamin adenosyltransferase: yvqK.
* D-Mannitol 1-phosphate <=> D-Fructose 6-phosphate. D-Mannitol 1-phosphate + NAD+ <=> D-Fructose 6-phosphate + NADH + H+ (R00758, EC 1.1.1.17). Catalysed by mannitol-1-phosphate 5-dehydrogenase: mtlD (LGG_02909).
* Nicotinamide-beta-riboside <=> Nicotinamide. Nicotinamide-beta-riboside + Orthophosphate <=> Nicotinamide + alpha-D-Ribose 1-phosphate (R02294, EC 2.4.2.1). Catalysed by purine-nucleoside phosphorylase: deoD.
* Nicotinamide D-ribonucleotide <=> NAD+. NAD+ + H2O <=> AMP + Nicotinamide D-ribonucleotide (R00103, EC 3.6.1.22). Catalysed by NAD+ diphosphatase: LGG_00627.
* Nicotinamide D-ribonucleotide <=> NAD+. ATP + Nicotinamide D-ribonucleotide <=> Diphosphate + NAD+ (R00137, EC 2.7.7.18). Catalysed by nicotinate-nucleotide adenylyltransferase: nadD.
* L-Rhamnose <=> L-Rhamnulose (R02437, EC 5.3.1.14). Catalysed by L-rhamnose isomerase: rhaA (LGG_02688).
* L-Rhamnulose <=> L-Rhamnulose 1-phosphate. ATP + L-Rhamnulose <=> ADP + L-Rhamnulose 1-phosphate (R03014, EC 2.7.1.5). Catalysed by rhamnulokinase: fucK, rhaB.
* L-Rhamnulose 1-phosphate <=> Glycerone phosphate. L-Rhamnulose 1-phosphate <=> Glycerone phosphate + (S)-Lactaldehyde (R02263, EC 4.1.2.19). Catalysed by rhamnulose-1-phosphate aldolase: rhaD.
* Deoxycytidine <=> Deoxyuridine. Deoxycytidine + H2O <=> Deoxyuridine + Ammonia (R02485, EC 3.5.4.5). Catalysed by cytidine deaminase: cdd.
* Deoxyuridine <=> dUMP. ATP + Deoxyuridine <=> ADP + dUMP (R02099, EC 2.7.1.21). Catalysed by thymidine kinase: tdk.
* Deoxyuridine <=> Uracil. Deoxyuridine + Orthophosphate <=> Uracil + 2-Deoxy-D-ribose 1-phosphate (R02484, EC 2.4.2.2, 2.4.2.1). Catalysed by pyrimidine-nucleoside phosphorylase: deoA; purine-nucleoside phosphorylase: deoD.
* Mannitol <=> D-Mannitol 1-phosphate. Protein N(pi)-phospho-L-histidine + Mannitol <=> Protein histidine + D-Mannitol 1-phosphate (R02704, EC 2.7.1.197). Catalysed by mannitol PTS system EIIA component: cmtB (LGG_02732), mtlF (LGG_02910); mannitol PTS system EIICBA or EIICB component: mtlA (LGG_02912).
* beta-D-Fructose 6-phosphate <=> alpha-D-Glucose 6-phosphate. alpha-D-Glucose 6-phosphate <=> beta-D-Fructose 6-phosphate (R02740, EC 5.3.1.9). Catalysed by glucose-6-phosphate isomerase: pgi.
* 2-Deoxy-D-ribose 1-phosphate <=> 2-Deoxy-D-ribose 5-phosphate (R02749, EC 5.4.2.7). Catalysed by phosphopentomutase: deoB, YHFW.
* 2-Deoxy-D-ribose 5-phosphate <=> D-Glyceraldehyde 3-phosphate. 2-Deoxy-D-ribose 5-phosphate <=> D-Glyceraldehyde 3-phosphate + Acetaldehyde (R01066, EC 4.1.2.4). Catalysed by deoxyribose-phosphate aldolase: deoC (LGG_00321).
* 2-Deoxy-D-ribose 5-phosphate <=> Deoxyribose. 2-Deoxy-D-ribose 5-phosphate + ADP <=> Deoxyribose + ATP (R02750, EC 2.7.1.15). Catalysed by ribokinase: rbsK.
* 3-Oxoacyl-[acyl-carrier protein] <=> (3R)-3-Hydroxyacyl-[acyl-carrier protein]. (3R)-3-Hydroxyacyl-[acyl-carrier protein] + NADP+ <=> 3-Oxoacyl-[acyl-carrier protein] + NADPH + H+ (R02767, EC 1.1.1.100). Catalysed by 3-oxoacyl-[acyl-carrier protein] reductase: fabG.
* (3R)-3-Hydroxyacyl-[acyl-carrier protein] <=> trans-2,3-Dehydroacyl-[acyl-carrier protein]. (3R)-3-Hydroxyacyl-[acyl-carrier protein] <=> trans-2,3-Dehydroacyl-[acyl-carrier protein] + H2O (R10208, EC 4.2.1.59). Catalysed by 3-hydroxyacyl-[acyl-carrier-protein] dehydratase: fabZ.
* UDP-N-acetylmuramoyl-L-alanine <=> UDP-N-acetylmuramoyl-L-alanyl-D-glutamate. ATP + UDP-N-acetylmuramoyl-L-alanine + D-Glutamate <=> ADP + Orthophosphate + UDP-N-acetylmuramoyl-L-alanyl-D-glutamate (R02783, EC 6.3.2.9). Catalysed by UDP-N-acetylmuramoylalanine--D-glutamate ligase: murD (LGG_01282).
* UDP-N-acetylmuramoyl-L-alanyl-gamma-D-glutamyl-L-lysine <=> UDPMurNAc(oyl-L-Ala-D-gamma-Glu-L-Lys-D-Ala-D-Ala). ATP + UDP-N-acetylmuramoyl-L-alanyl-gamma-D-glutamyl-L-lysine + D-Alanyl-D-alanine <=> ADP + Orthophosphate + UDPMurNAc(oyl-L-Ala-D-gamma-Glu-L-Lys-D-Ala-D-Ala) (R04573, EC 6.3.2.10). Catalysed by UDP-N-acetylmuramoyl-tripeptide--D-alanyl-D-alanine ligase: murF.
* UDPMurNAc(oyl-L-Ala-D-gamma-Glu-L-Lys-D-Ala-D-Ala) <=> MurAc(oyl-L-Ala-D-gamma-Glu-L-Lys-D-Ala-D-Ala)-diphospho-undecaprenol. UDPMurNAc(oyl-L-Ala-D-gamma-Glu-L-Lys-D-Ala-D-Ala) + di-trans,poly-cis-Undecaprenyl phosphate <=> UMP + MurAc(oyl-L-Ala-D-gamma-Glu-L-Lys-D-Ala-D-Ala)-diphospho-undecaprenol (R05629, EC 2.7.8.13). Catalysed by phospho-N-acetylmuramoyl-pentapeptide-transferase: mraY.
* MurAc(oyl-L-Ala-D-gamma-Glu-L-Lys-D-Ala-D-Ala)-diphospho-undecaprenol <=> Undecaprenyl-diphospho-N-acetylmuramoyl-(N-acetylglucosamine)-L-alanyl-gamma-D-glutamyl-L-lysyl-D-alanyl-D-alanine. MurAc(oyl-L-Ala-D-gamma-Glu-L-Lys-D-Ala-D-Ala)-diphospho-undecaprenol + UDP-N-acetyl-alpha-D-glucosamine <=> Undecaprenyl-diphospho-N-acetylmuramoyl-(N-acetylglucosamine)-L-alanyl-gamma-D-glutamyl-L-lysyl-D-alanyl-D-alanine + UDP (R05662, EC 2.4.1.227). Catalysed by UDP-N-acetylglucosamine--N-acetylmuramyl-(pentapeptide) pyrophosphoryl-undecaprenol N-acetylglucosamine transferase: murG.
* Undecaprenyl-diphospho-N-acetylmuramoyl-(N-acetylglucosamine)-L-alanyl-gamma-D-glutamyl-L-lysyl-D-alanyl-D-alanine <=> Undecaprenyl-diphospho-N-acetylmuramoyl-(N-acetylglucosamine)-L-alanyl-D-isoglutaminyl-L-lysyl-D-alanyl-D-alanine. ATP + Undecaprenyl-diphospho-N-acetylmuramoyl-(N-acetylglucosamine)-L-alanyl-gamma-D-glutamyl-L-lysyl-D-alanyl-D-alanine + Ammonia <=> ADP + Orthophosphate + Undecaprenyl-diphospho-N-acetylmuramoyl-(N-acetylglucosamine)-L-alanyl-D-isoglutaminyl-L-lysyl-D-alanyl-D-alanine (R05030, EC 6.3.5.13). Catalysed by lipid II isoglutaminyl synthase (glutamine-hydrolysing): cobQ (LGG_00240); lipid II isoglutaminyl synthase (glutamine-hydrolysing): murC (LGG_01168).
* Pantetheine <=> Pantetheine 4'-phosphate. ATP + Pantetheine <=> ADP + Pantetheine 4'-phosphate (R02971, EC 2.7.1.33). Catalysed by type I pantothenate kinase: coaA.
* 3-Mercaptolactate <=> Mercaptopyruvate. 3-Mercaptolactate + NAD+ <=> Mercaptopyruvate + NADH + H+ (R03104, EC 1.1.1.27). Catalysed by L-lactate dehydrogenase: ldh, LGG_01324, hicD.
* UDP-N-acetylmuramoyl-L-alanine <=> UDP-N-acetylmuramate. ATP + UDP-N-acetylmuramate + L-Alanine <=> ADP + Orthophosphate + UDP-N-acetylmuramoyl-L-alanine (R03193, EC 6.3.2.8). Catalysed by UDP-N-acetylmuramate--alanine ligase: murC (LGG_01768).
* 2-Carboxy-2,5-dihydro-5-oxofuran-2-acetate <=> 2-Oxo-2,3-dihydrofuran-5-acetate. 2-Carboxy-2,5-dihydro-5-oxofuran-2-acetate <=> 2-Oxo-2,3-dihydrofuran-5-acetate + CO2 (R03470, EC 4.1.1.44). Catalysed by 4-carboxymuconolactone decarboxylase: pcaC (LGG_01231), pcaC (LGG_01348).
* 2',3'-Cyclic AMP <=> 3'-AMP. 2',3'-Cyclic AMP + H2O <=> 3'-AMP (R03537, EC 3.1.4.16). Catalysed by 2',3'-cyclic-nucleotide 2'-phosphodiesterase / 3'-nucleotidase: ycjM (LGG_01370).
* 3'-AMP <=> Adenosine. 3'-AMP + H2O <=> Adenosine + Orthophosphate (R01562, EC 3.1.3.6). Catalysed by 2',3'-cyclic-nucleotide 2'-phosphodiesterase / 3'-nucleotidase: ycjM.
* 2',3'-Cyclic UMP <=> 3'-UMP. 2',3'-Cyclic UMP + H2O <=> 3'-UMP (R03538, EC 3.1.4.16). Catalysed by 2',3'-cyclic-nucleotide 2'-phosphodiesterase / 3'-nucleotidase: ycjM.
* 3'-UMP <=> Uridine. 3'-UMP + H2O <=> Uridine + Orthophosphate (R01877, EC 3.1.3.6). Catalysed by 2',3'-cyclic-nucleotide 2'-phosphodiesterase / 3'-nucleotidase: ycjM.
* Carbamate <=> Carbamoyl phosphate. ATP + Carbamate <=> ADP + Carbamoyl phosphate (R01395, EC 6.3.5.5). Catalysed by carbamoyl-phosphate synthase large subunit: carB; carbamoyl-phosphate synthase small subunit: carA.
* D-Allulose 6-phosphate <=> D-Fructose 6-phosphate (R09031, EC 5.1.3.-). Catalysed by D-allulose-6-phosphate 3-epimerase: rpe (LGG_00399).
* L-Selenocysteine <=> L-Alanine + Hydrogen selenide. L-Selenocysteine + Reduced acceptor <=> Hydrogen selenide + L-Alanine + Acceptor (R03599, EC 4.4.1.16). Catalysed by cysteine desulfurase / selenocysteine lyase: sufS (LGG_01201).
* Selenophosphoric acid <=> L-Selenocysteinyl-tRNA(Sec). L-Seryl-tRNA(Sec) + Selenophosphoric acid <=> L-Selenocysteinyl-tRNA(Sec) + Orthophosphate (R08219, EC 2.9.1.1). Catalysed by L-seryl-tRNA(Ser) seleniumtransferase: selA (LGG_02708).
* Glutaminyl-tRNA <=> L-Glutamyl-tRNA(Gln). Glutaminyl-tRNA + L-Glutamate + Orthophosphate + ADP <=> L-Glutamyl-tRNA(Gln) + L-Glutamine + ATP + H2O (R03905, EC 6.3.5.7). Catalysed by aspartyl-tRNA(Asn)/glutamyl-tRNA(Gln) amidotransferase subunit A: gatA (LGG_01019); aspartyl-tRNA(Asn)/glutamyl-tRNA(Gln) amidotransferase subunit B: gatB (LGG_01020); aspartyl-tRNA(Asn)/glutamyl-tRNA(Gln) amidotransferase subunit C: gatC (LGG_01018).
* L-Glutamyl-tRNA(Gln) <=> L-Glutamate. ATP + L-Glutamate + tRNA(Gln) <=> AMP + Diphosphate + L-Glutamyl-tRNA(Gln) (R03651, EC 6.1.1.24). Catalysed by nondiscriminating glutamyl-tRNA synthetase: gltX.
* 2',3'-Cyclic CMP <=> 3'-CMP. 2',3'-Cyclic CMP + H2O <=> 3'-CMP (R03929, EC 3.1.4.16). Catalysed by 2',3'-cyclic-nucleotide 2'-phosphodiesterase / 3'-nucleotidase: ycjM.
* 3'-CMP <=> Cytidine. 3'-CMP + H2O <=> Cytidine + Orthophosphate (R02370, EC 3.1.3.6). Catalysed by 2',3'-cyclic-nucleotide 2'-phosphodiesterase / 3'-nucleotidase: ycjM.
* alpha-D-Galactosyl-(1->4)-beta-D-galactosyl-(1->4)-beta-D-glucosyl-(1<->1)-ceramide <=> Lactosylceramide. alpha-D-Galactosyl-(1->4)-beta-D-galactosyl-(1->4)-beta-D-glucosyl-(1<->1)-ceramide + H2O <=> D-Galactose + Lactosylceramide (R03618, EC 3.2.1.22). Catalysed by alpha-galactosidase: galA, melA.
* 4-Hydroxyphenylethanol <=> 4-Hydroxyphenylacetaldehyde. 4-Hydroxyphenylethanol + NAD+ <=> 4-Hydroxyphenylacetaldehyde + NADH + H+ (R04304, EC 1.1.1.90). Catalysed by aryl-alcohol dehydrogenase: xylB.
* L-Selenocystathionine <=> Selenohomocysteine. L-Selenocystathionine + H2O <=> Selenohomocysteine + Ammonia + Pyruvate (R04941, EC 4.4.1.13). Catalysed by cysteine-S-conjugate beta-lyase: metC; cysteine-S-conjugate beta-lyase: patB, malY.
* Selenohomocysteine <=> L-Selenomethionine. Selenohomocysteine + 5-Methyltetrahydropteroyltri-L-glutamate <=> L-Selenomethionine + Tetrahydropteroyltri-L-glutamate (R09365, EC 2.1.1.14). Catalysed by 5-methyltetrahydropteroyltriglutamate--homocysteine methyltransferase: metE.
* L-Selenomethionine <=> Selenomethionyl-tRNA(Met). ATP + L-Selenomethionine + tRNA(Met) <=> AMP + Diphosphate + Selenomethionyl-tRNA(Met) (R04773, EC 6.1.1.10). Catalysed by methionyl-tRNA synthetase: metG (LGG_02584).
* D-Urobilinogen <=> Bilirubin beta-diglucuronide. Bilirubin beta-diglucuronide + 2 H2O + 3 Reduced acceptor <=> D-Urobilinogen + 2 D-Glucuronate + 3 Acceptor (R04979, EC 3.2.1.31). Catalysed by beta-glucuronidase: uidA.
* 2',3'-Cyclic GMP <=> Guanosine 3'-phosphate. 2',3'-Cyclic GMP + H2O <=> Guanosine 3'-phosphate (R05135, EC 3.1.4.16). Catalysed by 2',3'-cyclic-nucleotide 2'-phosphodiesterase / 3'-nucleotidase: ycjM.
* Guanosine 3'-phosphate <=> Guanosine. Guanosine 3'-phosphate + H2O <=> Guanosine + Orthophosphate (R02148, EC 3.1.3.6). Catalysed by 2',3'-cyclic-nucleotide 2'-phosphodiesterase / 3'-nucleotidase: ycjM.
* trans-3-Chloroallyl aldehyde <=> trans-3-Chloro-2-propene-1-ol. trans-3-Chloro-2-propene-1-ol + NAD+ <=> trans-3-Chloroallyl aldehyde + NADH + H+ (R05233, EC 1.1.1.1). Catalysed by acetaldehyde dehydrogenase / alcohol dehydrogenase: adhE.
* cis-3-Chloroallyl aldehyde <=> cis-3-Chloro-2-propene-1-ol. cis-3-Chloro-2-propene-1-ol + NAD+ <=> cis-3-Chloroallyl aldehyde + NADH + H+ (R05234, EC 1.1.1.1). Catalysed by acetaldehyde dehydrogenase / alcohol dehydrogenase: adhE.
* Chloroacetic acid <=> Glycolate. Chloroacetic acid + H2O <=> Glycolate + Hydrochloric acid (R05287, EC 3.8.1.2). Catalysed by 2-haloacid dehalogenase: LGG_00232, yfnB (LGG_00796).
* 4-Chlorocatechol <=> 5-Chloro-2-hydroxymuconic semialdehyde. 4-Chlorocatechol + Oxygen <=> 5-Chloro-2-hydroxymuconic semialdehyde (R05406, EC 1.13.11.2). Catalysed by catechol 2,3-dioxygenase: LGG_01166.
* D-Sorbitol <=> Sorbitol 6-phosphate. Protein N(pi)-phospho-L-histidine + D-Sorbitol <=> Protein histidine + Sorbitol 6-phosphate (R05820, EC 2.7.1.198). Catalysed by glucitol/sorbitol PTS system EIIA component: pts (LGG_00872), srlB (LGG_02717); glucitol/sorbitol PTS system EIIB component: srlE (LGG_02718); glucitol/sorbitol PTS system EIIC component: srlA (LGG_02719).
* Sorbitol 6-phosphate <=> D-Fructose 6-phosphate. Sorbitol 6-phosphate + NAD+ <=> D-Fructose 6-phosphate + NADH + H+ (R07133, EC 1.1.1.140). Catalysed by sorbitol-6-phosphate 2-dehydrogenase: srlD (LGG_00342), sorD (LGG_02722).
* (R)-Lipoate <=> Lipoyl-AMP. ATP + (R)-Lipoate <=> Diphosphate + Lipoyl-AMP (R07770, EC 6.3.1.20). Catalysed by lipoate---protein ligase: lplA.
* 1D-chiro-Inositol <=> 1-Keto-D-chiro-inositol. 1D-chiro-Inositol + NAD+ <=> 1-Keto-D-chiro-inositol + NADH + H+ (R09951, EC 1.1.1.369). Catalysed by myo-inositol 2-dehydrogenase / D-chiro-inositol 1-dehydrogenase: iolG1, iolG2.
* 1-Keto-D-chiro-inositol <=> 2,4,6/3,5-Pentahydroxycyclohexanone (R09952, EC 5.3.99.11). Catalysed by 2-keto-myo-inositol isomerase: iolI (LGG_00271).
* Linamarin <=> Acetone cyanohydrin. Linamarin + H2O <=> Acetone cyanohydrin + beta-D-Glucose (R10040, EC 3.2.1.21). Catalysed by beta-glucosidase: bglX; beta-glucosidase: lacG1.
* (S)-2-Aminobutanoate <=> 2-Oxobutanoate. (S)-2-Aminobutanoate + 2-Oxoglutarate <=> 2-Oxobutanoate + L-Glutamate (R10991, EC 2.6.1.42). Catalysed by branched-chain amino acid aminotransferase: ilvE.
* (R)-Lipoate <=> Enzyme N6-(lipoyl)lysine. ATP + (R)-Lipoate + [Lipoyl-carrier protein]-L-lysine <=> Protein N6-(lipoyl)lysine + AMP + Diphosphate (R11143, EC 6.3.1.20). Catalysed by lipoate---protein ligase: lplA.
* Isomaltose <=> D-Glucose. Isomaltose + H2O <=> alpha-D-Glucose + D-Glucose (R01718, EC 3.2.1.10). Catalysed by oligo-1,6-glucosidase: treC.
* Acyl-[acyl-carrier protein] <=> Acyl phosphate. Acyl-[acyl-carrier protein] + Orthophosphate <=> Acyl phosphate + Acyl-carrier protein (R12240, EC 2.3.1.274). Catalysed by phosphate acyltransferase: plsX (LGG_01659).
* (R)-Lipoate <=> Lipoylprotein. ATP + (R)-Lipoate + Glycine cleavage system H <=> Lipoylprotein + AMP + Diphosphate (R12433, EC 6.3.1.20). Catalysed by lipoate---protein ligase: lplA.
* Dihydrolipoate <=> Dihydrolipoyl-AMP. ATP + Dihydrolipoate <=> Dihydrolipoyl-AMP + Diphosphate (R12434). Catalysed by lipoate---protein ligase: lplA.
* Daidzin <=> Daidzein. Daidzin + H2O <=> Daidzein + beta-D-Glucose (R13051, EC 3.2.1.21). Catalysed by beta-glucosidase: bglX; beta-glucosidase: lacG1.
* Acyl-[acyl-carrier protein] + Malonyl-[acyl-carrier protein] <=> 3-Oxoacyl-[acyl-carrier protein] + CO2 + Acyl-carrier protein (R02768, EC 2.3.1.179). Catalysed by 3-oxoacyl-[acyl-carrier-protein] synthase II: fabF.

Other genes on the map:
* atpB (LGG_01177): ATP synthase [K02108]
* atpF (LGG_01179): ATP synthase [K02109]
* atpE (LGG_01178): ATP synthase [K02110]
* atpA (LGG_01181): ATP synthase [K02111; EC 7.1.2.2, 7.2.2.1]
* atpD (LGG_01184): ATP synthase [K02112; EC 7.1.2.2, 7.2.2.1]
* atpH (LGG_01180): ATP synthase [K02113]
* chain: F-type H+-transporting ATPase subunit delta [K02113]
* atpC (LGG_01185): ATP synthase E chain [K02114]
* atpG (LGG_01182): ATP synthase G chain [K02115]
* fucU (LGG_02682): L-fucose isomerase / RbsD or FucU transport associated protein [K02431; EC 5.1.3.29]
* nagB (LGG_02913): Glucosamine-6-phosphate deaminase/isomerase [K02564; EC 3.5.99.6]
* pbp1B (LGG_00794): Membrane carboxypeptidase, penicillin-binding protein 1B [K03693]
* ndh (LGG_02308): NADH dehydrogenase [K03885; EC 1.6.5.9]
* ndh (LGG_02547): Pyridine nucleotide-disulphide oxidoreductase [K03885; EC 1.6.5.9]
* pbp1A (LGG_01487): Penicillin-binding protein 1A [K05366; EC 2.4.99.28, 3.4.16.4]
* dacA (LGG_00254): D-alanyl-D-alanine carboxypeptidase [K07258; EC 3.4.16.4]
* pbpb (LGG_01280): Cell division protein FtsI [K08724]
* dapL (LGG_02924): Aminotransferase [K08969; EC 2.6.1.117]
* pbp2A (LGG_01783): Membrane carboxypeptidase, penicillin-binding protein 2A [K12555; EC 2.4.99.28, 3.4.16.4]
* pbp2B (LGG_01706): Cell division protein/penicillin-binding protein 2 [K21465]

Modules complete in this genome:
* Cysteine biosynthesis, serine => cysteine (M00021)
* C10-C20 isoprenoid biosynthesis, bacteria (M00364)
* Histidine biosynthesis, PRPP => histidine (M00026)
* De novo purine biosynthesis, PRPP + glutamine => IMP (M00048)
* Adenine ribonucleotide biosynthesis, IMP => ADP,ATP (M00049)
* Guanine ribonucleotide biosynthesis, IMP => GDP,GTP (M00050)
* Pyrimidine ribonucleotide biosynthesis, UMP => UDP/UTP,CDP/CTP (M00052)
* Deoxyribonucleotide biosynthesis, ADP/GDP/CDP/UDP => dATP/dGTP/dCTP/dUTP (M00053)
* Glucuronate degradation, glucuronate => pyruvate + glyceraldehyde-3P (M00061)
* C1-unit interconversion, prokaryotes (M00140)
* Glycolysis, core module involving three-carbon compounds (M00002)
* Gluconeogenesis, oxaloacetate => fructose-6P (M00003)
* Pentose phosphate pathway (Pentose phosphate cycle) (M00004)
* PRPP biosynthesis, ribose-5P => PRPP (M00005)
* Pentose phosphate pathway, oxidative phase, glucose-6P => ribulose-5P (M00006)
* Glycolysis (Embden-Meyerhof pathway), glucose => pyruvate (M00001)
* Lysine biosynthesis, acetyl-DAP pathway, aspartate => lysine (M00525)
* Pentose phosphate pathway, non-oxidative phase, fructose-6P => ribose-5P (M00007)
* Proline biosynthesis, glutamate => proline (M00015)
* Threonine biosynthesis, aspartate => homoserine => threonine (M00018)
* Coenzyme A biosynthesis, pantothenate => CoA (M00120)
* UDP-Glc biosynthesis, Glc => UDP-Glc (M00549)
* Ascorbate degradation, ascorbate => D-xylulose-5P (M00550)
* Galactose degradation, Leloir pathway, galactose => alpha-D-glucose-1P (M00632)
* UDP-Gal biosynthesis, Gal => UDP-Gal (M00554)
* F-type ATPase, prokaryotes and chloroplasts (M00157)
* Phosphate acetyltransferase-acetate kinase pathway, acetyl-CoA => acetate (M00579)
* Fatty acid biosynthesis, initiation (M00082)
* Fatty acid biosynthesis, elongation (M00083)
* Pyruvate oxidation, pyruvate => acetyl-CoA (M00307)
* dTDP-L-Rha biosynthesis, Glc-1P => dTDP-L-Rha (M00793)
* Glycogen biosynthesis, glucose-1P => glycogen/starch (M00854)
* Pyrimidine deoxyribonucleotide biosynthesis, UDP => dTTP (M00938)
* UDP-GlcNAc biosynthesis, prokaryotes, Fru-6P => UDP-GlcNAc (M00909)
* Thiamine salvage pathway, HMP/HET => TMP (M00899)
* UDP-MurNAc biosynthesis, Fru-6P => UDP-MurNAc (M00995)
* UDP-Galf biosynthesis, UDP-Glc => UDP-Galf (M01004)

Related pathways:
* Glycolysis / Gluconeogenesis; Citrate cycle (TCA cycle); Pentose phosphate pathway; Pentose and glucuronate interconversions; Fructose and mannose metabolism; Galactose metabolism; Ascorbate and aldarate metabolism; Fatty acid biosynthesis; Fatty acid degradation; Ubiquinone and other terpenoid-quinone biosynthesis; Oxidative phosphorylation; Arginine biosynthesis; Purine metabolism; Pyrimidine metabolism; Alanine, aspartate and glutamate metabolism; Glycine, serine and threonine metabolism; Monobactam biosynthesis; Cysteine and methionine metabolism; Valine, leucine and isoleucine degradation; Valine, leucine and isoleucine biosynthesis; Lysine biosynthesis; Lysine degradation; Arginine and proline metabolism; Carbapenem biosynthesis; Histidine metabolism; Tyrosine metabolism; Phenylalanine metabolism; Chlorocyclohexane and chlorobenzene degradation; Benzoate degradation; Tryptophan metabolism; Phenylalanine, tyrosine and tryptophan biosynthesis; Taurine and hypotaurine metabolism; Selenocompound metabolism; Cyanoamino acid metabolism; D-Amino acid metabolism; Glutathione metabolism; Starch and sucrose metabolism; Other glycan degradation; Amino sugar and nucleotide sugar metabolism; Streptomycin biosynthesis; Polyketide sugar unit biosynthesis; Acarbose and validamycin biosynthesis; O-Antigen nucleotide sugar biosynthesis; Exopolysaccharide biosynthesis; Peptidoglycan biosynthesis; Teichoic acid biosynthesis; Glycerolipid metabolism; Inositol phosphate metabolism; Glycerophospholipid metabolism; Sphingolipid metabolism; Pyruvate metabolism; Xylene degradation; Chloroalkane and chloroalkene degradation; Naphthalene degradation; Aminobenzoate degradation; Glyoxylate and dicarboxylate metabolism; Propanoate metabolism; Styrene degradation; Butanoate metabolism; C5-Branched dibasic acid metabolism; One carbon pool by folate; Methane metabolism; Carbon fixation by Calvin cycle; Other carbon fixation pathways; Thiamine metabolism; Riboflavin metabolism; Vitamin B6 metabolism; Nicotinate and nicotinamide metabolism; Pantothenate and CoA biosynthesis; Biotin metabolism; Lipoic acid metabolism; Folate biosynthesis; Porphyrin metabolism; Terpenoid backbone biosynthesis; Limonene degradation; Nitrogen metabolism; Sulfur metabolism; Degradation of flavonoids; Biosynthesis of various plant secondary metabolites
